chitin degradation to ethanol in Roseicyclus elongatus
Subsystem of Roseibacterium-elongatum (paromita98/RECONSTRUCTION-OF-GENOME-SCALE-METABOLIC-MODEL), a genome-scale metabolic model of Roseicyclus elongatus. It holds 5 reactions and 7 genes.

1. (S)-malate:NAD+ oxidoreductase (decarboxylating) (rxn00159_c0), EC 1.1.1.38
   NAD + L-Malate => CO2 + Pyruvate + NADH  (cytosol)
   Genes: NZ_CP004372_1_1037305_1036064

2. oxaloacetate carboxy-lyase (pyruvate-forming) (rxn00162_c0), EC 1.1.1.40
   H+ + Oxaloacetate => CO2 + Pyruvate  (cytosol)
   Genes: NZ_CP004372_1_3317902_3321339 or NZ_CP004372_1_1037305_1036064 or NZ_CP004372_1_3520757_3519615

3. Acetate:CoA ligase (AMP-forming) (rxn00175_c0), EC 6.2.1.1
   ATP + CoA + Acetate => PPi + H+ + AMP + Acetyl-CoA  (cytosol)
   Genes: NZ_CP004372_1_2118668_2117061 or NZ_CP004372_1_3227041_3228984 or NZ_CP004372_1_3516932_3515064 or NZ_CP004372_1_549935_551833

4. ATP:acetate adenylyltransferase (rxn00226_c0), EC 6.2.1.1
   ATP + Acetate => PPi + Acetyl adenylate  (cytosol)
   Genes: NZ_CP004372_1_2118668_2117061 or NZ_CP004372_1_3227041_3228984 or NZ_CP004372_1_3516932_3515064 or NZ_CP004372_1_549935_551833

5. acetyl adenylate:CoA acetyltransferase (rxn00176_c0), EC 6.2.1.1
   CoA + Acetyl adenylate => H+ + AMP + Acetyl-CoA  (cytosol)
   Genes: NZ_CP004372_1_2118668_2117061 or NZ_CP004372_1_3227041_3228984 or NZ_CP004372_1_3516932_3515064 or NZ_CP004372_1_549935_551833